L-aspartate degradation I in an organism or community that the file does not name
Subsystem of ccme_p (ZOROLOLO/Chroococcidiopsis_GEM), a genome-scale metabolic model of an organism or community that the file does not name. It holds 7 reactions and 2 genes.

- 2-Oxoglutarate + L-Aspartate <=> Oxaloacetate + L-Glutamate in the cytosol. L-Aspartate:2-oxoglutarate aminotransferase (EC 2.6.1.1, 2.6.1.57, 2.6.1.27), encoded by NZ_CP083761_1_3046 or NZ_CP083761_1_4112.
- 2-Oxoglutarate + L-Phenylalanine <=> L-Glutamate + Phenylpyruvate in the cytosol. L-Phenylalanine:2-oxoglutarate aminotransferase (EC 2.6.1.1, 2.6.1.57, 2.6.1.27), encoded by NZ_CP083761_1_3046 or NZ_CP083761_1_4112.
- 2-Oxoglutarate + L-Tyrosine <=> L-Glutamate + p-hydroxyphenylpyruvate in the cytosol. L-Tyrosine:2-oxoglutarate aminotransferase (EC 2.6.1.1, 2.6.1.57, 2.6.1.27), encoded by NZ_CP083761_1_3046 or NZ_CP083761_1_4112.
- 2-Oxoglutarate + L-Cysteine <=> L-Glutamate + Mercaptopyruvate in the cytosol. L-Cysteine:2-oxoglutarate aminotransferase (EC 2.6.1.1, 2.6.1.57, 2.6.1.27), encoded by NZ_CP083761_1_3046 or NZ_CP083761_1_4112.
- 2-Oxoglutarate + L-Cysteate <=> L-Glutamate + 3-Sulfopyruvate in the cytosol. L-Cysteate:2-oxoglutarate aminotransferase (EC 2.6.1.1, 2.6.1.57, 2.6.1.27), encoded by NZ_CP083761_1_3046 or NZ_CP083761_1_4112.
- 2-Oxoglutarate + 3-Sulfinoalanine <=> L-Glutamate + 3-Sulfinopyruvate in the cytosol. 3-Sulfino-L-alanine:2-oxoglutarate aminotransferase (EC 2.6.1.1, 2.6.1.57, 2.6.1.27), encoded by NZ_CP083761_1_3046 or NZ_CP083761_1_4112.
- 2-Oxoglutarate + (2S,4R)-2-amino-4-hydroxypentanedioate <=> L-Glutamate + (2R)-2-hydroxy-4-oxopentanedioate in the cytosol. L-erythro-4-Hydroxyglutamate:2-oxoglutarate aminotransferase (EC 2.6.1.1, 2.6.1.57, 2.6.1.27), encoded by NZ_CP083761_1_3046 or NZ_CP083761_1_4112.